# Cardiolipin Biosynthesis CL(20:4(5Z,8Z,11Z,14Z)/20:2(11Z,14Z)/16:0/20:5(5Z,8Z,11Z,14Z,17Z)) (SMP0247002)

Organism: Homo sapiens
Category: Metabolite Pathway / Metabolic

## Description
Cardiolipin (CL) is an important component of the inner mitochondrial membrane where it constitutes about 20% of the total lipid composition. It is essential for the optimal function of numerous enzymes that are involved in mitochondrial energy metabolism (Wikipedia). Cardiolipin biosynthesis occurs mainly in the mitochondria, but there also exists an alternative synthesis route for CDP-diacylglycerol that takes place in the endoplasmic reticulum. This second route may supplement this pathway. All membrane-localized enzymes are coloured dark green in the image. First, dihydroxyacetone phosphate (or glycerone phosphate) from glycolysis is used by the cytosolic enzyme glycerol-3-phosphate dehydrogenase [NAD(+)] to synthesize sn-glycerol 3-phosphate. Second, the mitochondrial outer membrane enzyme glycerol-3-phosphate acyltransferase esterifies an acyl-group to the sn-1 position of sn-glycerol 3-phosphate to form 1-acyl-sn-glycerol 3-phosphate (lysophosphatidic acid or LPA). Third, the enzyme 1-acyl-sn-glycerol-3-phosphate acyltransferase converts LPA into phosphatidic acid (PA or 1,2-diacyl-sn-glycerol 3-phosphate) by esterifying an acyl-group to the sn-2 position of the glycerol backbone. PA is then transferred to the inner mitochondrial membrane to continue cardiolipin synthesis. Fourth, magnesium-dependent phosphatidate cytidylyltransferase catalyzes the conversion of PA into CDP-diacylglycerol. Fifth, CDP-diacylglycerol--glycerol-3-phosphate 3-phosphatidyltransferase synthesizes phosphatidylglycerophosphate (PGP). Sixth, phosphatidylglycerophosphatase and protein-tyrosine phosphatase dephosphorylates PGP to form phosphatidylglycerol (PG). Last, cardiolipin synthase catalyzes the synthesis of cardiolipin by transferring a phosphatidyl group from a second CDP-diacylglycerol to PG. It requires a divalent metal cation cofactor.

## Proteins
Glycerol-3-phosphate dehydrogenase [NAD(+)], cytoplasmic (GPD1, P21695); 1-Acyl-sn-glycerol-3-phosphate acyltransferase epsilon (AGPAT5, Q9NUQ2); Phosphatidate cytidylyltransferase 2 (CDS2, O95674); CDP-diacylglycerol--glycerol-3-phosphate 3-phosphatidyltransferase, mitochondrial (PGS1, Q32NB8); Phosphatidylglycerophosphatase and protein-tyrosine phosphatase 1 (PTPMT1, Q8WUK0); Cardiolipin synthase (CRLS1, Q9UJA2); Glycerol-3-phosphate acyltransferase

## Genes in the diagram
GPAM

## Metabolites
Arachidonyl-CoA; CDP-DG(16:0/20:5(5Z,8Z,11Z,14Z,17Z)); CDP-DG(20:4(5Z,8Z,11Z,14Z)/20:2(11Z,14Z)); Coenzyme A; Cytidine monophosphate; Cytidine triphosphate; Dihydroxyacetone phosphate; Eicosadienoyl-CoA; Glycerol 3-phosphate; Hydrogen Ion; LysoPA(20:4(5Z,8Z,11Z,14Z)/0:0); NAD; NADH; PA(20:4(5Z,8Z,11Z,14Z)/20:2(11Z,14Z)); PG(16:0/16:0); PGP(20:4(5Z,8Z,11Z,14Z)/20:2(11Z,14Z)); Phosphate; Pyrophosphate; Water

## Reactions among these elements
1. Dihydroxyacetone phosphate + NADH => Glycerol 3-phosphate + NAD; catalyst: Glycerol-3-phosphate dehydrogenase [NAD(+)], cytoplasmic (GPD1)
2. Arachidonyl-CoA + Glycerol 3-phosphate => Coenzyme A + LysoPA(20:4(5Z,8Z,11Z,14Z)/0:0); catalyst: Glycerol-3-phosphate acyltransferase (GPAM)
3. LysoPA(20:4(5Z,8Z,11Z,14Z)/0:0) + Eicosadienoyl-CoA => PA(20:4(5Z,8Z,11Z,14Z)/20:2(11Z,14Z)) + Coenzyme A; catalyst: 1-Acyl-sn-glycerol-3-phosphate acyltransferase epsilon (AGPAT5)
4. Cytidine triphosphate + PA(20:4(5Z,8Z,11Z,14Z)/20:2(11Z,14Z)) => Pyrophosphate + CDP-DG(20:4(5Z,8Z,11Z,14Z)/20:2(11Z,14Z)); catalyst: Phosphatidate cytidylyltransferase 2 (CDS2)
5. CDP-DG(20:4(5Z,8Z,11Z,14Z)/20:2(11Z,14Z)) + Glycerol 3-phosphate => PGP(20:4(5Z,8Z,11Z,14Z)/20:2(11Z,14Z)) + Cytidine monophosphate; catalyst: CDP-diacylglycerol--glycerol-3-phosphate 3-phosphatidyltransferase, mitochondrial (PGS1)

## References
PMID 16678169, PMID 21173190, PMID 22409430, PMID 18238778, PMID 16460752, PMID 24549054, PMID 7772607, PMID 14702039, PMID 17974005